AGORA 1.03 Staphylococcus epidermidis ATCC 12228: Galactose metabolism
Organism: Staphylococcus epidermidis ATCC 12228
5 reactions and 7 genes.

1. 6-phospho-beta-galactosidase (6PGALSZ2i)
   H2O + Lactose 6-phosphate -> 6-Phospho-D-galactose + beta D-glucose  (cytosol)
   Genes: g.165.peg.597

2. galactose-6-phosphate isomerase (GAL6PI)
   6-Phospho-D-galactose <-> D-Tagatose 6-phosphate  (cytosol)
   Genes: g.165.peg.805 or g.165.peg.188

3. 2-dehydro-3-deoxy-6-phosphogalactonate aldolase (DDPGALA), EC 4.1.2.21, 4.1.2.55
   2-Dehydro-3-deoxy-D-galactonate 6-phosphate <-> Glyceraldehyde 3-phosphate + pyruvate  (cytosol)
   Genes: g.165.peg.1303

4. Tagatose-bisphosphate aldolase (TGBPA), EC 4.1.2.40
   D-Tagatose 1,6-biphosphate <-> Dihydroxyacetone phosphate + Glyceraldehyde 3-phosphate  (cytosol)
   Genes: g.165.peg.10

5. UTP-Glucose-1-Phosphate Uridylyltransferase (GALU)
   D-Glucose 1-phosphate + H+ + UTP <-> Diphosphate + UDPglucose  (cytosol)
   Genes: g.165.peg.1159 or g.165.peg.1766

Genes: g.165.peg.597, g.165.peg.1303, g.165.peg.805, g.165.peg.188, g.165.peg.1159, g.165.peg.1766, g.165.peg.10